bin36_IDBA_re-assembly_contigs.fa_assembly.RAST.mdl (vicru93/Community-scale-metabolic-modelling-in-AD): Valine, leucine and isoleucine degradation
Organism: an organism or community that the file does not name
7 reactions and 14 genes.
The model file names no subsystems; reactions are grouped by the subsystem or pathway that their identifiers have in BiGG, VMH, KEGG or MetaCyc, so a group may be only a fragment of its pathway.

- H2O + (S)-3-Hydroxyisobutyryl-CoA -> CoA + H+ + 3-Hydroxyisobutyrate in the cytosol. (S)-3-Hydroxyisobutyryl-CoA hydrolase (EC 3.1.2.4), encoded by bin36_IDBA_re-assembly_contigs.fa_assembly.RAST.CDS.1467_mRNA and bin36_IDBA_re-assembly_contigs.fa_assembly.RAST.CDS.1467.
- ATP + Propionyl-CoA + H2CO3 -> ADP + Phosphate + H+ + D-methylmalonyl-CoA in the cytosol. Propanoyl-CoA:carbon-dioxide ligase (ADP-forming) (EC 6.4.1.3), encoded by bin36_IDBA_re-assembly_contigs.fa_assembly.RAST.CDS.1160 and bin36_IDBA_re-assembly_contigs.fa_assembly.RAST.CDS.1160_mRNA.
- FADH2 + Dimethylacryloyl-CoA -> FAD + H+ + Isovaleryl-CoA in the cytosol. 3-Methylbutanoyl-CoA:(acceptor) 2,3-oxidoreductase (EC 1.3.8.4, 1.3.99.3, 1.3.99.10), encoded by bin36_IDBA_re-assembly_contigs.fa_assembly.RAST.CDS.1980.
- ATP + H2CO3 + Dimethylacryloyl-CoA -> ADP + Phosphate + H+ + 3-Methylglutaconyl-CoA in the cytosol. 3-Methylcrotonoyl-CoA:carbon-dioxide ligase (ADP-forming) (EC 6.4.1.4), encoded by (bin36_IDBA_re-assembly_contigs.fa_assembly.RAST.CDS.1981_mRNA and bin36_IDBA_re-assembly_contigs.fa_assembly.RAST.CDS.1981 and bin36_IDBA_re-assembly_contigs.fa_assembly.RAST.CDS.2142 and bin36_IDBA_re-assembly_contigs.fa_assembly.RAST.CDS.2142_mRNA) or (bin36_IDBA_re-assembly_contigs.fa_assembly.RAST.CDS.2054_mRNA and bin36_IDBA_re-assembly_contigs.fa_assembly.RAST.CDS.2054).
- Acetyl-CoA + Propionyl-CoA <-> CoA + 2-Methylacetoacetyl-CoA in the cytosol. acetyl-CoA:propanoyl-CoA 2-C-acetyltransferase (EC 2.3.1.16, 2.3.1.9), encoded by bin36_IDBA_re-assembly_contigs.fa_assembly.RAST.CDS.1795 and bin36_IDBA_re-assembly_contigs.fa_assembly.RAST.CDS.1795_mRNA and bin36_IDBA_re-assembly_contigs.fa_assembly.RAST.CDS.895.
- L-Glutamate + 3MOP -> 2-Oxoglutarate + L-Isoleucine in the cytosol. L-Isoleucine:2-oxoglutarate aminotransferase (EC 2.6.1.42), no gene assigned.
- L-Glutamate + 4MOP -> 2-Oxoglutarate + L-Leucine in the cytosol. L-Leucine:2-oxoglutarate aminotransferase (EC 2.6.1.42, 2.6.1.67, 2.6.1.6), no gene assigned.